Tetracycline biosynthesis in Mycobacterium bovis (strain ATCC BAA-935 / AF2122/97)
Subsystem of Path2Models BMID000000140777, a genome-scale metabolic model of Mycobacterium bovis (strain ATCC BAA-935 / AF2122/97). It holds 1 reaction and 3 genes.
The model assigns no subsystems; reactions are grouped by the KEGG pathway of their KEGG reaction, so a group may be only a fragment of its pathway. Arrows are two-way because the pipeline did not curate directions.

reaction | equation | compartment | EC | gene rule | PMID
MNXR358_i: Acetyl-CoA:carbon-dioxide ligase (ADP-forming) | H(+) + malonyl-CoA(5-) + ADP + phosphate <-> acetyl-CoA(4-) + ATP + bicarbonate | intracellular | 6.4.1.2 | Mb0928c or Mb2529c or Mb3313 | -

Genes: Mb0928c, Mb2529c, Mb3313